TequiWA (maureencarey/paradigm): Amino Acid Metabolism
Organism: an organism or community that the file does not name
4 reactions.
The model file names no subsystems; reactions are grouped by the subsystem or pathway that their identifiers have in BiGG, VMH, KEGG or MetaCyc, so a group may be only a fragment of its pathway.

- Acetyl-CoA + H2O + Pyruvate => Citramalate + Coenzyme A + H+ in the cytosol. Citramalate synthase, no gene assigned.
- Citramalate => Citraconate + H2O in the cytosol. Citramalate dehydratase, no gene assigned.
- Citraconate + H2O => D-erythro-3-Methylmalate in the cytosol. 3-methylmalate hydratase (EC 4.2.1.35), no gene assigned.
- L-Glutamate 5-semialdehyde + H2O + Nicotinamide adenine dinucleotide => L-Glutamate + 2 H+ + Nicotinamide adenine dinucleotide - reduced in the cytosol. PUTA3 (EC 1.2.1.88), no gene assigned.